Transport, Inner Membrane in Achromobacter xylosoxidans (part 2 of 2)
Subsystem of Achromobacter xylosoxidans PCF1_G1388 (cristalzucsd/Achromobacter_xylosoxidans), a genome-scale metabolic model of Achromobacter xylosoxidans. It holds 270 reactions and 212 genes.
The model file names no subsystems; reactions are grouped by the subsystem or pathway that their identifiers have in BiGG, VMH, KEGG or MetaCyc, so a group may be only a fragment of its pathway.

reaction | equation | compartment | EC | gene rule | PMID
Phosphatidylglycerol transport via ABC system (n-C12:0, periplasm) | Phosphatidylglycerol (didodecanoyl, n-C12:0) [cytoplasm] + ATP [cytoplasm] + H2O [cytoplasm] => H+ [cytoplasm] + ADP [cytoplasm] + Phosphate [cytoplasm] + Phosphatidylglycerol (didodecanoyl, n-C12:0) [periplasm] | several | - | fig|222.277.peg.2134 | -
Phosphatidylethanolamine transport via ABC system (n-C14:0, periplasm) | ATP [cytoplasm] + H2O [cytoplasm] + Phosphatidylethanolamine (ditetradecanoyl, n-C14:0) [cytoplasm] => H+ [cytoplasm] + Phosphatidylethanolamine (ditetradecanoyl, n-C14:0) [periplasm] + ADP [cytoplasm] + Phosphate [cytoplasm] | several | - | fig|222.277.peg.2134 | -
Phosphatidate transport via ABC system (n-C14:1, periplasm) | 1,2-ditetradec-7-enoyl-sn-glycerol 3-phosphate [cytoplasm] + ATP [cytoplasm] + H2O [cytoplasm] => H+ [cytoplasm] + ADP [cytoplasm] + Phosphate [cytoplasm] + 1,2-ditetradec-7-enoyl-sn-glycerol 3-phosphate [periplasm] | several | - | fig|222.277.peg.2134 | -
Phosphatidate transport via ABC system (n-C16:1, periplasm) | ATP [cytoplasm] + 1,2-dihexadec-9-enoyl-sn-glycerol 3-phosphate [cytoplasm] + H2O [cytoplasm] => H+ [cytoplasm] + ADP [cytoplasm] + Phosphate [cytoplasm] + 1,2-dihexadec-9-enoyl-sn-glycerol 3-phosphate [periplasm] | several | - | fig|222.277.peg.2134 | -
Phosphatidate transport via ABC system (n-C18:0, periplasm) | ATP [cytoplasm] + H2O [cytoplasm] + 1,2-dioctadecanoyl-sn-glycerol 3-phosphate [cytoplasm] => H+ [cytoplasm] + ADP [cytoplasm] + Phosphate [cytoplasm] + 1,2-dioctadecanoyl-sn-glycerol 3-phosphate [periplasm] | several | - | fig|222.277.peg.2134 | -
Phosphatidylethanolamine transport via ABC system (n-C12:0, periplasm) | ATP [cytoplasm] + Phosphatidylethanolamine (didodecanoyl, n-C12:0) [cytoplasm] + H2O [cytoplasm] => H+ [cytoplasm] + Phosphatidylethanolamine (didodecanoyl, n-C12:0) [periplasm] + ADP [cytoplasm] + Phosphate [cytoplasm] | several | - | fig|222.277.peg.2134 | -
Phosphatidylethanolamine transport via ABC system (n-C18:0, periplasm) | ATP [cytoplasm] + H2O [cytoplasm] + Phosphatidylethanolamine (dioctadecanoyl, n-C18:0) [cytoplasm] => H+ [cytoplasm] + ADP [cytoplasm] + Phosphate [cytoplasm] + Phosphatidylethanolamine (dioctadecanoyl, n-C18:0) [periplasm] | several | - | fig|222.277.peg.2134 | -
Thiol:disulfide reductase (DsbC) | Fused thiol:disulfide interchange protein (reduced) [cytoplasm] + Protein disulfide isomerase II (oxidized) [periplasm] => Fused thiol:disulfide interchange protein (oxidized) [cytoplasm] + Protein disulfide isomerase II (reduced) [periplasm] | several | - | fig|222.277.peg.3602 | -
Phosphatidylethanolamine transport via ABC system (n-C18:1, periplasm) | ATP [cytoplasm] + Phosphatidylethanolamine (dioctadec-11-enoyl, n-C18:1) [cytoplasm] + H2O [cytoplasm] => H+ [cytoplasm] + ADP [cytoplasm] + Phosphate [cytoplasm] + Phosphatidylethanolamine (dioctadec-11-enoyl, n-C18:1) [periplasm] | several | - | fig|222.277.peg.2134 | -
Thiol:disulfide reductase (DsbG) | Fused thiol:disulfide interchange protein (reduced) [cytoplasm] + Periplasmic disulfide isomerase/thiol-disulphide oxidase (oxidized) [periplasm] => Fused thiol:disulfide interchange protein (oxidized) [cytoplasm] + Periplasmic disulfide isomerase/thiol-disulphide oxidase (reduced) [periplasm] | several | - | fig|222.277.peg.4860 or fig|222.277.peg.4101 | -
5-Dehydro-D-gluconate transport via proton symport, reversible (periplasm) | H+ [periplasm] + 5-Dehydro-D-gluconate [periplasm] <=> H+ [cytoplasm] + 5-Dehydro-D-gluconate [cytoplasm] | several | - | fig|222.277.peg.3819 | -
D-galactonate transport via proton symport (periplasm) | H+ [periplasm] + D-Galactonate [periplasm] => H+ [cytoplasm] + D-Galactonate [cytoplasm] | several | - | fig|222.277.peg.4593 | -
L-alanine transport in via sodium symport (periplasm) | Sodium [periplasm] + L-Alanine [periplasm] => L-Alanine [cytoplasm] + Sodium [cytoplasm] | several | - | - | -
Na+/Propionate symporter (periplasm) | Sodium [periplasm] + Propionate (n-C3:0) [periplasm] => Propionate (n-C3:0) [cytoplasm] + Sodium [cytoplasm] | several | - | fig|222.277.peg.209 | -
D-Malate transport via proton symport (2 H) (periplasm) | 2 H+ [periplasm] + D-Malate [periplasm] => 2 H+ [cytoplasm] + D-Malate [cytoplasm] | several | - | fig|222.277.peg.2063 | -
Fructoselysine transport via proton symport (periplasm) | H+ [periplasm] + Fructoselysine [periplasm] => H+ [cytoplasm] + Fructoselysine [cytoplasm] | several | - | fig|222.277.peg.936 | -
Psicoselysine transport via proton symport (periplasm) | H+ [periplasm] + Psicoselysine [periplasm] => H+ [cytoplasm] + Psicoselysine [cytoplasm] | several | - | fig|222.277.peg.936 | -
L-galactonate transport via proton symport (periplasm) | H+ [periplasm] + L-Galactonate [periplasm] => H+ [cytoplasm] + L-Galactonate [cytoplasm] | several | - | fig|222.277.peg.4593 | -
Methanol reversible transport via diffusion (periplasm) | Methanol [periplasm] <=> Methanol [cytoplasm] | several | - | none (spontaneous) | -
Ethanol reversible transport via diffusion (periplasm) | Ethanol [periplasm] <=> Ethanol [cytoplasm] | several | - | none (spontaneous) | -
2-Deoxy-D-glucose transport via PEP:Pyr PTS (periplasm) | Phosphoenolpyruvate [cytoplasm] + 2 Deoxy D glucose [periplasm] => 2 Deoxy D glucose 6 phosphate [cytoplasm] + Pyruvate [cytoplasm] | several | - | fig|222.277.peg.1900 | -
Arbutin transport via PEP:Pyr PTS (periplasm) | Phosphoenolpyruvate [cytoplasm] + Arbutin [periplasm] => Arbutin 6-phosphate [cytoplasm] + Pyruvate [cytoplasm] | several | - | fig|222.277.peg.1900 | -
Dimethyl sulfoxide transport via diffusion (periplasm) | Dimethyl sulfoxide [periplasm] <=> Dimethyl sulfoxide [cytoplasm] | several | - | none (spontaneous) | -
Pyridoxal import | Pyridoxal [periplasm] => Pyridoxal [cytoplasm] | several | - | - | -
Na+/ 2,3-Dioxo-L-gulonate symport (periplasm) | Sodium [periplasm] + 2,3-Dioxo-L-gulonate [periplasm] => 2,3-Dioxo-L-gulonate [cytoplasm] + Sodium [cytoplasm] | several | - | fig|222.277.peg.1925 and fig|222.277.peg.1926 | -
F- efflux transport | Fluoride [cytoplasm] => Fluoride [periplasm] | several | - | fig|222.277.peg.1945 | -
Quinate transport (periplasm) | Quinate [periplasm] <=> Quinate [cytoplasm] | several | - | - | -
Sn-Glycerol 2-phosphate transport via ABC system (periplasm) | ATP [cytoplasm] + Glycerol 2-phosphate [periplasm] + H2O [cytoplasm] => H+ [cytoplasm] + ADP [cytoplasm] + Phosphate [cytoplasm] + Glycerol 2-phosphate [cytoplasm] | several | - | fig|222.277.peg.988 and fig|222.277.peg.985 and fig|222.277.peg.986 and fig|222.277.peg.987 | -
Cystine efflux transport | L Cystine [cytoplasm] => L Cystine [periplasm] | several | - | fig|222.277.peg.2621 | -
4-hydroxybenzoate transport out via antiporter | H+ [periplasm] + 4-Hydroxybenzoate [cytoplasm] => H+ [cytoplasm] + 4-Hydroxybenzoate [periplasm] | several | - | fig|222.277.peg.788 | -
L-isoleucine reversible transport via proton symport (periplasm) | H+ [periplasm] + L-Isoleucine [periplasm] => H+ [cytoplasm] + L-Isoleucine [cytoplasm] | several | - | - | -
1-O-methyl-Beta-D-glucuronate transport via proton symport (periplasm) | H+ [periplasm] + 1-O-methyl-Beta-D-glucuronate [periplasm] => 1-O-methyl-Beta-D-glucuronate [cytoplasm] + H+ [cytoplasm] | several | - | - | -
Copper transport out via permease (no H+) | Cu+ [cytoplasm] => Cu+ [periplasm] | several | - | fig|222.277.peg.1606 or fig|222.277.peg.5338 or fig|222.277.peg.3796 or fig|222.277.peg.5338 or fig|222.277.peg.5604 or fig|222.277.peg.1169 or fig|222.277.peg.1169 | -
Uric acid transporter | H+ [periplasm] + Urate [periplasm] => H+ [cytoplasm] + Urate [cytoplasm] | several | - | fig|222.277.peg.5281 or fig|222.277.peg.4583 | -
Methylpshophonic acid abc transporter | Methylphosphonic acid [periplasm] + ATP [cytoplasm] + H2O [cytoplasm] => H+ [cytoplasm] + Methylphosphonic acid [cytoplasm] + ADP [cytoplasm] + Phosphate [cytoplasm] | several | - | fig|222.277.peg.5179 and fig|222.277.peg.5177 and (fig|222.277.peg.5178 or fig|222.277.peg.5178) | -
L-valine reversible transport via proton symport (periplasm) | L-Valine [periplasm] + H+ [periplasm] => H+ [cytoplasm] + L-Valine [cytoplasm] | several | - | - | -
(S)-Propane-1,2-diol facilitated transport (periplasm) | (S)-Propane-1,2-diol [periplasm] <=> (S)-Propane-1,2-diol [cytoplasm] | several | - | - | -
Fumarate transport via proton symport (3 H) (periplasm) | Fumarate [periplasm] + 3 H+ [periplasm] => 3 H+ [cytoplasm] + Fumarate [cytoplasm] | several | - | - | -
2-Acyl-sn-glycero-3-phosphatidate (n-C14:1) transporter via facilitated diffusion (periplasm) | 2-tetradec-7-enoyl-sn-glycerol 3-phosphate [periplasm] => 2-tetradec-7-enoyl-sn-glycerol 3-phosphate [cytoplasm] | several | - | fig|222.277.peg.2710 | -
2-Acyl-sn-glycero-3-phosphatidate (n-C18:0) transporter via facilitated diffusion (periplasm) | 2-octadecanoyl-sn-glycerol 3-phosphate [periplasm] => 2-octadecanoyl-sn-glycerol 3-phosphate [cytoplasm] | several | - | fig|222.277.peg.2710 | -
2-Acyl-sn-glycero-3-phosphatidate (n-C16:0) transporter via facilitated diffusion (periplasm) | 2-hexadecanoyl-sn-glycerol 3-phosphate [periplasm] => 2-hexadecanoyl-sn-glycerol 3-phosphate [cytoplasm] | several | - | fig|222.277.peg.2710 | -
2-Acyl-sn-glycero-3-phosphatidate (n-C14:0) transporter via facilitated diffusion (periplasm) | 2-tetradecanoyl-sn-glycerol 3-phosphate [periplasm] => 2-tetradecanoyl-sn-glycerol 3-phosphate [cytoplasm] | several | - | fig|222.277.peg.2710 | -
2-Acyl-sn-glycero-3-phosphoethanolamine (n-C18:1) transporter via facilitated diffusion (periplasm) | 2-Acyl-sn-glycero-3-phosphoethanolamine (n-C18:1) [periplasm] => 2-Acyl-sn-glycero-3-phosphoethanolamine (n-C18:1) [cytoplasm] | several | - | fig|222.277.peg.2710 | -
2-Acyl-sn-glycero-3-phosphoglycerol (n-C12:0) transporter via facilitated diffusion (periplasm) | 2-Acyl-sn-glycero-3-phosphoglycerol (n-C12:0) [periplasm] => 2-Acyl-sn-glycero-3-phosphoglycerol (n-C12:0) [cytoplasm] | several | - | fig|222.277.peg.2710 | -
2-Acyl-sn-glycero-3-phosphatidate (n-C18:1) transporter via facilitated diffusion (periplasm) | 2-octadec-11-enoyl-sn-glycerol 3-phosphate [periplasm] => 2-octadec-11-enoyl-sn-glycerol 3-phosphate [cytoplasm] | several | - | fig|222.277.peg.2710 | -
2-Acyl-sn-glycero-3-phosphatidate (n-C16:1) transporter via facilitated diffusion (periplasm) | 2-hexadec-9-enoyl-sn-glycerol 3-phosphate [periplasm] => 2-hexadec-9-enoyl-sn-glycerol 3-phosphate [cytoplasm] | several | - | fig|222.277.peg.2710 | -
2-Acyl-sn-glycero-3-phosphoethanolamine (n-C16:1) transporter via facilitated diffusion (periplasm) | 2-Acyl-sn-glycero-3-phosphoethanolamine (n-C16:1) [periplasm] => 2-Acyl-sn-glycero-3-phosphoethanolamine (n-C16:1) [cytoplasm] | several | - | fig|222.277.peg.2710 | -
2-Acyl-sn-glycero-3-phosphoethanolamine (n-C14:1) transporter via facilitated diffusion (periplasm) | 2-Acyl-sn-glycero-3-phosphoethanolamine (n-C14:1) [periplasm] => 2-Acyl-sn-glycero-3-phosphoethanolamine (n-C14:1) [cytoplasm] | several | - | fig|222.277.peg.2710 | -
2-Acyl-sn-glycero-3-phosphoethanolamine (n-C18:0) transporter via facilitated diffusion (periplasm) | 2-Acyl-sn-glycero-3-phosphoethanolamine (n-C18:0) [periplasm] => 2-Acyl-sn-glycero-3-phosphoethanolamine (n-C18:0) [cytoplasm] | several | - | fig|222.277.peg.2710 | -
2-Acyl-sn-glycero-3-phosphoethanolamine (n-C16:0) transporter via facilitated diffusion (periplasm) | 2-Acyl-sn-glycero-3-phosphoethanolamine (n-C16:0) [periplasm] => 2-Acyl-sn-glycero-3-phosphoethanolamine (n-C16:0) [cytoplasm] | several | - | fig|222.277.peg.2710 | -
2-Acyl-sn-glycero-3-phosphoethanolamine (n-C14:0) transporter via facilitated diffusion (periplasm) | 2-Acyl-sn-glycero-3-phosphoethanolamine (n-C14:0) [periplasm] => 2-Acyl-sn-glycero-3-phosphoethanolamine (n-C14:0) [cytoplasm] | several | - | fig|222.277.peg.2710 | -
2-Acyl-sn-glycero-3-phosphoglycerol (n-C16:0) transporter via facilitated diffusion (periplasm) | 2-Acyl-sn-glycero-3-phosphoglycerol (n-C16:0) [periplasm] => 2-Acyl-sn-glycero-3-phosphoglycerol (n-C16:0) [cytoplasm] | several | - | fig|222.277.peg.2710 | -
2-Acyl-sn-glycero-3-phosphoglycerol (n-C14:0) transporter via facilitated diffusion (periplasm) | 2-Acyl-sn-glycero-3-phosphoglycerol (n-C14:0) [periplasm] => 2-Acyl-sn-glycero-3-phosphoglycerol (n-C14:0) [cytoplasm] | several | - | fig|222.277.peg.2710 | -
2-Acyl-sn-glycero-3-phosphoglycerol (n-C18:1) transporter via facilitated diffusion (periplasm) | 2-Acyl-sn-glycero-3-phosphoglycerol (n-C18:1) [periplasm] => 2-Acyl-sn-glycero-3-phosphoglycerol (n-C18:1) [cytoplasm] | several | - | fig|222.277.peg.2710 | -
2-Acyl-sn-glycero-3-phosphoglycerol (n-C16:1) transporter via facilitated diffusion (periplasm) | 2-Acyl-sn-glycero-3-phosphoglycerol (n-C16:1) [periplasm] => 2-Acyl-sn-glycero-3-phosphoglycerol (n-C16:1) [cytoplasm] | several | - | fig|222.277.peg.2710 | -
2-Acyl-sn-glycero-3-phosphoglycerol (n-C14:1) transporter via facilitated diffusion (periplasm) | 2-Acyl-sn-glycero-3-phosphoglycerol (n-C14:1) [periplasm] => 2-Acyl-sn-glycero-3-phosphoglycerol (n-C14:1) [cytoplasm] | several | - | fig|222.277.peg.2710 | -
2-Acyl-sn-glycero-3-phosphoglycerol (n-C18:0) transporter via facilitated diffusion (periplasm) | 2-Acyl-sn-glycero-3-phosphoglycerol (n-C18:0) [periplasm] => 2-Acyl-sn-glycero-3-phosphoglycerol (n-C18:0) [cytoplasm] | several | - | fig|222.277.peg.2710 | -
2-Acyl-sn-glycero-3-phosphatidate (n-C12:0) transporter via facilitated diffusion (periplasm) | 2-dodecanoyl-sn-glycerol 3-phosphate [periplasm] => 2-dodecanoyl-sn-glycerol 3-phosphate [cytoplasm] | several | - | fig|222.277.peg.2710 | -
2-Acyl-sn-glycero-3-phosphoethanolamine (n-C12:0) transporter via facilitated diffusion (periplasm) | 2-Acyl-sn-glycero-3-phosphoethanolamine (n-C12:0) [periplasm] => 2-Acyl-sn-glycero-3-phosphoethanolamine (n-C12:0) [cytoplasm] | several | - | fig|222.277.peg.2710 | -
3-(3-hydroxyphenyl)propionate transport via proton symport, reversible (periplasm) | H+ [periplasm] + 3-(3-hydroxy-phenyl)propionate [periplasm] <=> H+ [cytoplasm] + 3-(3-hydroxy-phenyl)propionate [cytoplasm] | several | - | fig|222.277.peg.5298 | -
3-phenylpropionate transport via proton symport, reversible (periplasm) | Phenylpropanoate [periplasm] + H+ [periplasm] <=> H+ [cytoplasm] + Phenylpropanoate [cytoplasm] | several | - | fig|222.277.peg.1371 | -
3-hydroxycinnamic acid transport via proton symport, reversible (periplasm) | H+ [periplasm] + 3-hydroxycinnamic acid [periplasm] <=> H+ [cytoplasm] + 3-hydroxycinnamic acid [cytoplasm] | several | - | fig|222.277.peg.5298 | -
Cyanate transport via proton symport (periplasm) | H+ [periplasm] + Cyanate [periplasm] => H+ [cytoplasm] + Cyanate [cytoplasm] | several | - | fig|222.277.peg.4948 | -
Transport of poly-?-1,6-N-acetyl-D-glucosamine (poly-?-1,6-N-acetyl-D-glucosamine synthase) | Poly-?-1,6-N-acetyl-D-glucosamine [cytoplasm] => Poly-?-1,6-N-acetyl-D-glucosamine [periplasm] | several | - | fig|222.277.peg.1834 | -
Ethanesulfonate transport via ABC system (periplasm) | ATP [cytoplasm] + H2O [cytoplasm] + Ethanesulfonate [periplasm] => H+ [cytoplasm] + ADP [cytoplasm] + Phosphate [cytoplasm] + Ethanesulfonate [cytoplasm] | several | - | fig|222.277.peg.3640 and fig|222.277.peg.3645 and fig|222.277.peg.3647 | -
Allantoin transport in via proton symport (periplasm) | H+ [periplasm] + Allantoin [periplasm] <=> H+ [cytoplasm] + Allantoin [cytoplasm] | several | - | fig|222.277.peg.414 | -
Guanosine transport out via proton antiport (periplasm) | H+ [periplasm] + Guanosine [cytoplasm] => H+ [cytoplasm] + Guanosine [periplasm] | several | - | fig|222.277.peg.1653 | -
Autoinducer-2 ABC transporter | (2R,4S)-2-methyl-2,3,3,4-tetrahydroxytetrahydrofuran [periplasm] + ATP [cytoplasm] + H2O [cytoplasm] => H+ [cytoplasm] + (2R,4S)-2-methyl-2,3,3,4-tetrahydroxytetrahydrofuran [cytoplasm] + ADP [cytoplasm] + Phosphate [cytoplasm] | several | - | fig|222.277.peg.5384 | -
Chitobiose transport via PEP:Pyr PTS (periplasm) | N,N'-diacetylchitobiose [periplasm] + Phosphoenolpyruvate [cytoplasm] => Diacetylchitobiose-6-phosphate [cytoplasm] + Pyruvate [cytoplasm] | several | - | fig|222.277.peg.1900 and fig|222.277.peg.4955 | -
Orotate transport via proton symport (2 H) (periplasm) | 2 H+ [periplasm] + Orotate [periplasm] => 2 H+ [cytoplasm] + Orotate [cytoplasm] | several | - | fig|222.277.peg.4886 | -
D-glucose transport via ABC system (periplasm) | ATP [cytoplasm] + H2O [cytoplasm] + D-Glucose [periplasm] => H+ [cytoplasm] + ADP [cytoplasm] + Phosphate [cytoplasm] + D-Glucose [cytoplasm] | several | 3.6.3.17 | fig|222.277.peg.5384 and fig|222.277.peg.5383 | -
Cellobiose transport via PEPPyr PTS | Phosphoenolpyruvate [cytoplasm] + Cellobiose [extracellular] => 6-Phospho-beta-D-glucosyl-(1,4)-D-glucose [cytoplasm] + Pyruvate [cytoplasm] | several | - | fig|222.277.peg.1900 and fig|222.277.peg.4955 | -
Arsenite efflux via ATP hydrolysis (periplasm) | Arsenite [cytoplasm] + ATP [cytoplasm] + H2O [cytoplasm] => H+ [cytoplasm] + ADP [cytoplasm] + Phosphate [cytoplasm] + Arsenite [periplasm] | several | 3.6.3.16 | fig|222.277.peg.5496 | -
D-galactose transport via ABC system (periplasm) | D-Galactose [periplasm] + ATP [cytoplasm] + H2O [cytoplasm] => H+ [cytoplasm] + ADP [cytoplasm] + Phosphate [cytoplasm] + D-Galactose [cytoplasm] | several | 3.6.3.17 | fig|222.277.peg.5383 and fig|222.277.peg.5384 | -
D-ribose transport via ABC system (periplasm) | ATP [cytoplasm] + D-Ribose [periplasm] + H2O [cytoplasm] => H+ [cytoplasm] + D-Ribose [cytoplasm] + ADP [cytoplasm] + Phosphate [cytoplasm] | several | 3.6.3.17 | (fig|222.277.peg.4576 and fig|222.277.peg.5384) or (fig|222.277.peg.5383 and fig|222.277.peg.5384) | -
Adenosylcobalamin transport via ABC system (periplasm) | ATP [cytoplasm] + Adenosylcobalamin [periplasm] + H2O [cytoplasm] => Adenosylcobalamin [cytoplasm] + H+ [cytoplasm] + ADP [cytoplasm] + Phosphate [cytoplasm] | several | - | fig|222.277.peg.5038 and fig|222.277.peg.5039 | -
Na+/Proline-L symporter (periplasm) | Sodium [periplasm] + L-Proline [periplasm] => L-Proline [cytoplasm] + Sodium [cytoplasm] | several | - | fig|222.277.peg.3707 | -
Coprogen transport via ABC system (periplasm) | ATP [cytoplasm] + H2O [cytoplasm] + Coprogen [periplasm] => H+ [cytoplasm] + ADP [cytoplasm] + Phosphate [cytoplasm] + Coprogen [cytoplasm] | several | - | fig|222.277.peg.5038 and fig|222.277.peg.1246 | -
D-allose transport via ABC system (periplasm) | D-Allose [periplasm] + ATP [cytoplasm] + H2O [cytoplasm] => H+ [cytoplasm] + D-Allose [cytoplasm] + ADP [cytoplasm] + Phosphate [cytoplasm] | several | - | fig|222.277.peg.5384 | -
D-xylose transport via ABC system (periplasm) | ATP [cytoplasm] + D-Xylose [periplasm] + H2O [cytoplasm] => H+ [cytoplasm] + ADP [cytoplasm] + Phosphate [cytoplasm] + D-Xylose [cytoplasm] | several | - | fig|222.277.peg.5385 and fig|222.277.peg.5384 and fig|222.277.peg.5383 | -
D-alanyl-D-alanine (DalaDala) transport via ABC system (periplasm) | D-Alanyl-D-alanine [periplasm] + ATP [cytoplasm] + H2O [cytoplasm] => H+ [cytoplasm] + ADP [cytoplasm] + Phosphate [cytoplasm] + D-Alanyl-D-alanine [cytoplasm] | several | - | (fig|222.277.peg.1741 and fig|222.277.peg.1581 and fig|222.277.peg.1105 and fig|222.277.peg.2608) or (fig|222.277.peg.1738 and fig|222.277.peg.2607 and fig|222.277.peg.2171 and fig|222.277.peg.1580) | -
L-Prolinylglycine (Pro-Gly) transport via ABC system (periplasm) | ATP [cytoplasm] + L-Prolinylglycine [periplasm] + H2O [cytoplasm] => L-Prolinylglycine [cytoplasm] + H+ [cytoplasm] + ADP [cytoplasm] + Phosphate [cytoplasm] | several | - | (fig|222.277.peg.1741 and fig|222.277.peg.1581 and fig|222.277.peg.1105 and fig|222.277.peg.2608) or (fig|222.277.peg.1738 and fig|222.277.peg.2607 and fig|222.277.peg.2171 and fig|222.277.peg.1580) | -
L-Cysteinylglycine (Cys-Gly) transport via ABC system (periplasm) | ATP [cytoplasm] + Cys Gly [periplasm] + H2O [cytoplasm] => H+ [cytoplasm] + Cys Gly [cytoplasm] + ADP [cytoplasm] + Phosphate [cytoplasm] | several | - | fig|222.277.peg.1741 and (fig|222.277.peg.2604 or fig|222.277.peg.2604 or fig|222.277.peg.1738) | -
D-alanine transport in via proton symport (periplasm) | H+ [periplasm] + D-Alanine [periplasm] => H+ [cytoplasm] + D-Alanine [cytoplasm] | several | - | fig|222.277.peg.3687 | -
Beta-alanine transport in via proton symport (periplasm) | H+ [periplasm] + Beta-Alanine [periplasm] => Beta-Alanine [cytoplasm] + H+ [cytoplasm] | several | - | fig|222.277.peg.3687 | -
L-alanine transport in via proton symport (periplasm) | H+ [periplasm] + L-Alanine [periplasm] => H+ [cytoplasm] + L-Alanine [cytoplasm] | several | - | fig|222.277.peg.3687 | -
D-serine transport in via proton symport (periplasm) | H+ [periplasm] + D-Serine [periplasm] => H+ [cytoplasm] + D-Serine [cytoplasm] | several | - | fig|222.277.peg.3687 | -
L-asparagine reversible transport via proton symport (periplasm) | H+ [periplasm] + L-Asparagine [periplasm] <=> H+ [cytoplasm] + L-Asparagine [cytoplasm] | several | - | fig|222.277.peg.3687 | -
Xanthosine transport via proton symport (periplasm) | H+ [periplasm] + Xanthosine [periplasm] <=> H+ [cytoplasm] + Xanthosine [cytoplasm] | several | - | fig|222.277.peg.3935 | -
Thiamine transport via ABC system (periplasm) | ATP [cytoplasm] + H2O [cytoplasm] + Thiamin [periplasm] => H+ [cytoplasm] + ADP [cytoplasm] + Phosphate [cytoplasm] + Thiamin [cytoplasm] | several | - | fig|222.277.peg.3954 | -
L-threonine transport via ABC system (periplasm) | ATP [cytoplasm] + L-Threonine [periplasm] + H2O [cytoplasm] => L-Threonine [cytoplasm] + H+ [cytoplasm] + ADP [cytoplasm] + Phosphate [cytoplasm] | several | - | (fig|222.277.peg.2351 or fig|222.277.peg.995 or fig|222.277.peg.995 or fig|222.277.peg.910 or fig|222.277.peg.214 or fig|222.277.peg.4507 or fig|222.277.peg.4471) and (fig|222.277.peg.994 or fig|222.277.peg.909 or fig|222.277.peg.213 or fig|222.277.peg.5368 or fig|222.277.peg.4508 or fig|222.277.peg.4472) and (fig|222.277.peg.993 or fig|222.277.peg.212 or fig|222.277.peg.4509) and (fig|222.277.peg.992 or fig|222.277.peg.211 or fig|222.277.peg.4510) and (fig|222.277.peg.991 or fig|222.277.peg.980) | -
L-threonine efflux transport via proton antiport (periplasm) | L-Threonine [cytoplasm] + H+ [periplasm] => H+ [cytoplasm] + L-Threonine [periplasm] | several | - | fig|222.277.peg.4442 | -
L-threonine  via sodium symport (periplasm) | Sodium [periplasm] + L-Threonine [periplasm] => L-Threonine [cytoplasm] + Sodium [cytoplasm] | several | - | fig|222.277.peg.1101 | -
L-threonine reversible transport via proton symport (periplasm) | H+ [periplasm] + L-Threonine [periplasm] => L-Threonine [cytoplasm] + H+ [cytoplasm] | several | - | fig|222.277.peg.1645 or fig|222.277.peg.1479 | -
L-arginine transport via ABC system (periplasm) | ATP [cytoplasm] + H2O [cytoplasm] + L-Arginine [periplasm] => H+ [cytoplasm] + L-Arginine [cytoplasm] + ADP [cytoplasm] + Phosphate [cytoplasm] | several | 3.6.3.21 | (fig|222.277.peg.1432 and fig|222.277.peg.5015 and fig|222.277.peg.5016) or (fig|222.277.peg.231 and fig|222.277.peg.5015 and fig|222.277.peg.1248 and fig|222.277.peg.1432 and fig|222.277.peg.1247) | -
Arginine/agmatine antiport (periplasm) | Agmatine [cytoplasm] + L-Arginine [periplasm] <=> L-Arginine [cytoplasm] + Agmatine [periplasm] | several | - | fig|222.277.peg.3036 | -
L-arginine transport out via proton antiport (cytoplasm to periplasm) | L-Arginine [cytoplasm] + H+ [periplasm] => H+ [cytoplasm] + L-Arginine [periplasm] | several | - | fig|222.277.peg.5301 or fig|222.277.peg.4289 | -
Choline transport via ABC system (periplasm) | ATP [cytoplasm] + Choline [periplasm] + H2O [cytoplasm] => H+ [cytoplasm] + Choline [cytoplasm] + ADP [cytoplasm] + Phosphate [cytoplasm] | several | - | fig|222.277.peg.5376 and fig|222.277.peg.5377 and fig|222.277.peg.5378 | -
Choline transport via proton antiport (periplasm) | H+ [periplasm] + Choline [cytoplasm] => H+ [cytoplasm] + Choline [periplasm] | several | - | fig|222.277.peg.2869 | -
Choline transport via proton symport (periplasm) | H+ [periplasm] + Choline [periplasm] => H+ [cytoplasm] + Choline [cytoplasm] | several | - | fig|222.277.peg.2757 | -
L-cysteine uptake via ABC system (periplasm) | ATP [cytoplasm] + L-Cysteine [periplasm] + H2O [cytoplasm] => H+ [cytoplasm] + ADP [cytoplasm] + Phosphate [cytoplasm] + L-Cysteine [cytoplasm] | several | 3.6.3.21 | fig|222.277.peg.2002 and fig|222.277.peg.5016 and fig|222.277.peg.5015 | -
L-cysteine export via ABC system (cytoplasm to periplasm) | L-Cysteine [cytoplasm] + ATP [cytoplasm] + H2O [cytoplasm] => H+ [cytoplasm] + ADP [cytoplasm] + Phosphate [cytoplasm] + L-Cysteine [periplasm] | several | 3.6.3.21 | fig|222.277.peg.1660 and fig|222.277.peg.4337 | -
L-cysteine export via facilitated transport | L-Cysteine [cytoplasm] => L-Cysteine [periplasm] | several | - | fig|222.277.peg.3974 or fig|222.277.peg.4289 or fig|222.277.peg.3881 or fig|222.277.peg.3863 or fig|222.277.peg.3213 or fig|222.277.peg.1774 or fig|222.277.peg.1137 or fig|222.277.peg.37 or fig|222.277.peg.5518 or fig|222.277.peg.4445 or fig|222.277.peg.4365 or fig|222.277.peg.4365 | -
Formate transport via diffusion (cytoplasm to periplasm) | Formate [cytoplasm] => Formate [periplasm] | several | - | - | -
Formate transport via proton symport (uptake only, periplasm) | H+ [periplasm] + Formate [periplasm] => H+ [cytoplasm] + Formate [cytoplasm] | several | - | fig|222.277.peg.5087 | -
L-carnitine/D-carnitine antiporter (periplasm) | L-Carnitine [periplasm] + D-Carnitine [cytoplasm] => D-Carnitine [periplasm] + L-Carnitine [cytoplasm] | several | - | fig|222.277.peg.2757 | -
D-carnitine outward transport (H+ antiport) | H+ [periplasm] + D-Carnitine [periplasm] <=> H+ [cytoplasm] + D-Carnitine [cytoplasm] | several | - | fig|222.277.peg.5299 | -
L-leucine transport via ABC system (periplasm) | ATP [cytoplasm] + H2O [cytoplasm] + L-Leucine [periplasm] => H+ [cytoplasm] + ADP [cytoplasm] + Phosphate [cytoplasm] + L-Leucine [cytoplasm] | several | - | (fig|222.277.peg.2351 or fig|222.277.peg.995 or fig|222.277.peg.995 or fig|222.277.peg.910 or fig|222.277.peg.214 or fig|222.277.peg.4507 or fig|222.277.peg.4471) and (fig|222.277.peg.994 or fig|222.277.peg.909 or fig|222.277.peg.213 or fig|222.277.peg.5368 or fig|222.277.peg.4508 or fig|222.277.peg.4472) and (fig|222.277.peg.993 or fig|222.277.peg.212 or fig|222.277.peg.4509) and (fig|222.277.peg.992 or fig|222.277.peg.211 or fig|222.277.peg.4510) and (fig|222.277.peg.991 or fig|222.277.peg.980) | -
L-leucine transport out via proton antiport (periplasm) | H+ [periplasm] + L-Leucine [cytoplasm] => H+ [cytoplasm] + L-Leucine [periplasm] | several | - | fig|222.277.peg.5518 | -
L-methionine transport via ABC system (periplasm) | ATP [cytoplasm] + L-Methionine [periplasm] + H2O [cytoplasm] => H+ [cytoplasm] + ADP [cytoplasm] + L-Methionine [cytoplasm] + Phosphate [cytoplasm] | several | - | ((fig|222.277.peg.3649 or fig|222.277.peg.3641 or fig|222.277.peg.3123 or fig|222.277.peg.1010 or fig|222.277.peg.62 or fig|222.277.peg.4452 or fig|222.277.peg.4311) and (fig|222.277.peg.3643 or fig|222.277.peg.3126 or fig|222.277.peg.3125)) or fig|222.277.peg.3642 or fig|222.277.peg.3124 or fig|222.277.peg.63 | -
L-methionine tranport out via proton antiport (periplasm) | H+ [periplasm] + L-Methionine [cytoplasm] => H+ [cytoplasm] + L-Methionine [periplasm] | several | - | fig|222.277.peg.5518 | -
L-serine via sodium symport (periplasm) | Sodium [periplasm] + L-Serine [periplasm] => L-Serine [cytoplasm] + Sodium [cytoplasm] | several | - | - | -
L-serine export via facilitated transport | L-Serine [cytoplasm] => L-Serine [periplasm] | several | - | fig|222.277.peg.3974 | -
L-serine reversible transport via proton symport (periplasm) | H+ [periplasm] + L-Serine [periplasm] => H+ [cytoplasm] + L-Serine [cytoplasm] | several | - | - | -
Glycine betaine transport via ABC system (periplasm) | ATP [cytoplasm] + H2O [cytoplasm] + Glycine betaine [periplasm] => H+ [cytoplasm] + Glycine betaine [cytoplasm] + ADP [cytoplasm] + Phosphate [cytoplasm] | several | - | fig|222.277.peg.5377 | -
Glycine betaine transport via proton antiport (periplasm) | Glycine betaine [cytoplasm] + H+ [periplasm] => H+ [cytoplasm] + Glycine betaine [periplasm] | several | - | fig|222.277.peg.5377 | -
Glycine betaine transport via proton symport (periplasm) | H+ [periplasm] + Glycine betaine [periplasm] => H+ [cytoplasm] + Glycine betaine [cytoplasm] | several | - | (fig|222.277.peg.1217 and fig|222.277.peg.5299) or fig|222.277.peg.2757 | -
L-lysine transport via ABC system (periplasm) | ATP [cytoplasm] + H2O [cytoplasm] + L-Lysine [periplasm] => H+ [cytoplasm] + ADP [cytoplasm] + Phosphate [cytoplasm] + L-Lysine [cytoplasm] | several | 3.6.3.21 | fig|222.277.peg.231 and fig|222.277.peg.5015 and fig|222.277.peg.5016 | -
L-lysine transport out via proton antiport (cytoplasm to periplasm) | H+ [periplasm] + L-Lysine [cytoplasm] => H+ [cytoplasm] + L-Lysine [periplasm] | several | - | fig|222.277.peg.5301 or fig|222.277.peg.4289 or fig|222.277.peg.3881 or fig|222.277.peg.3863 or fig|222.277.peg.3213 or fig|222.277.peg.1774 or fig|222.277.peg.1137 or fig|222.277.peg.37 or fig|222.277.peg.5518 or fig|222.277.peg.4445 or fig|222.277.peg.4365 or fig|222.277.peg.4365 | -
L-lysine transport in via proton symport (periplasm) | H+ [periplasm] + L-Lysine [periplasm] => H+ [cytoplasm] + L-Lysine [cytoplasm] | several | - | fig|222.277.peg.936 or fig|222.277.peg.780 | -
Spermidine transport via ABC system (periplasm) | ATP [cytoplasm] + Spermidine [periplasm] + H2O [cytoplasm] => H+ [cytoplasm] + ADP [cytoplasm] + Phosphate [cytoplasm] + Spermidine [cytoplasm] | several | 3.6.3.31 | (fig|222.277.peg.2164 and fig|222.277.peg.2161 and fig|222.277.peg.5326 and fig|222.277.peg.2162) or fig|222.277.peg.5325 | -
Spermidine transport out via proton antiport (periplasm) | H+ [periplasm] + Spermidine [cytoplasm] => H+ [cytoplasm] + Spermidine [periplasm] | several | - | fig|222.277.peg.2869 | -
Uracil transport in via proton symport (periplasm) | H+ [periplasm] + Uracil [periplasm] => H+ [cytoplasm] + Uracil [cytoplasm] | several | - | fig|222.277.peg.5281 or fig|222.277.peg.5281 | -
Uracil export via facillitated diffusion (periplasm) | Uracil [cytoplasm] => Uracil [periplasm] | several | - | - | -
Reduced glutathione via ABC system (periplasm) | ATP [cytoplasm] + H2O [cytoplasm] + Reduced glutathione [periplasm] => H+ [cytoplasm] + Reduced glutathione [cytoplasm] + ADP [cytoplasm] + Phosphate [cytoplasm] | several | - | fig|222.277.peg.2606 and fig|222.277.peg.2607 and (fig|222.277.peg.2609 or fig|222.277.peg.2609 or fig|222.277.peg.2609 or fig|222.277.peg.1579) and fig|222.277.peg.2608 | -
Glutathione export via ABC system (cytoplasm to periplasm) | Reduced glutathione [cytoplasm] + ATP [cytoplasm] + H2O [cytoplasm] => H+ [cytoplasm] + ADP [cytoplasm] + Phosphate [cytoplasm] + Reduced glutathione [periplasm] | several | - | fig|222.277.peg.4338 and (fig|222.277.peg.4337 or fig|222.277.peg.4337) | -
Glycine transport in via proton symport (periplasm) | H+ [periplasm] + Glycine [periplasm] => H+ [cytoplasm] + Glycine [cytoplasm] | several | - | fig|222.277.peg.2757 or fig|222.277.peg.3687 | -
Glycine transport via facillitated diffusion | Glycine [cytoplasm] <=> Glycine [periplasm] | several | - | fig|222.277.peg.275 | -
L-tryptophan transport out (periplasm) | L-Tryptophan [cytoplasm] => L-Tryptophan [periplasm] | several | - | fig|222.277.peg.2283 | -
L-tryptophan reversible transport via proton symport (periplasm) | H+ [periplasm] + L-Tryptophan [periplasm] <=> H+ [cytoplasm] + L-Tryptophan [cytoplasm] | several | - | fig|222.277.peg.3687 | -
L-tyrosine transport out (periplasm) | L-Tyrosine [cytoplasm] => L-Tyrosine [periplasm] | several | - | fig|222.277.peg.2283 | -
L-tyrosine reversible transport via proton symport (periplasm) | L-Tyrosine [periplasm] + H+ [periplasm] <=> H+ [cytoplasm] + L-Tyrosine [cytoplasm] | several | - | fig|222.277.peg.3687 | -
L-phenylalanine transport out (periplasm) | L-Phenylalanine [cytoplasm] => L-Phenylalanine [periplasm] | several | - | fig|222.277.peg.2283 | -
L-phenylalanine reversible transport via proton symport (periplasm) | H+ [periplasm] + L-Phenylalanine [periplasm] <=> H+ [cytoplasm] + L-Phenylalanine [cytoplasm] | several | - | fig|222.277.peg.3687 | -
Manganese (Mn+2) transport in via proton symport (periplasm) | H+ [periplasm] + Manganese [periplasm] => H+ [cytoplasm] + Manganese [cytoplasm] | several | - | fig|222.277.peg.224 | -
Manganese transport in via permease (no H+) | Manganese [cytoplasm] => Manganese [periplasm] | several | - | fig|222.277.peg.5546 | -
Inosine transport out via proton antiport (perisplasm) | H+ [periplasm] + Inosine [cytoplasm] => H+ [cytoplasm] + Inosine [periplasm] | several | - | fig|222.277.peg.1653 | -
Inosine transport in via proton symport (periplasm) | H+ [periplasm] + Inosine [periplasm] => H+ [cytoplasm] + Inosine [cytoplasm] | several | - | fig|222.277.peg.3936 and fig|222.277.peg.3933 | -